L-valine degradation III (oxidative Stickland reaction) in an organism or community that the file does not name
Subsystem of SRR22360833_bin.12 (ParkinsonLab/Chicken_microbiome), a genome-scale metabolic model of an organism or community that the file does not name. It holds 3 reactions and 1 gene.

1. L-Leucine:2-oxoglutarate aminotransferase, EC 2.6.1.42
   2-Oxoglutarate + L-Leucine <-> L-Glutamate + 4MOP  (cytosol)
   Genes: k141_16828_1619_561

2. L-Valine:2-oxoglutarate aminotransferase, EC 2.6.1.42
   2-Oxoglutarate + L-Valine <-> L-Glutamate + 3-Methyl-2-oxobutanoate  (cytosol)
   Genes: k141_16828_1619_561

3. L-Isoleucine:2-oxoglutarate aminotransferase, EC 2.6.1.42
   2-Oxoglutarate + L-Isoleucine <-> L-Glutamate + 3MOP  (cytosol)
   Genes: k141_16828_1619_561